model (cdalldorf/coralme): Inorganic Ion Transport and Metabolism
Organism: an organism or community that the file does not name
50 reactions and 83 genes.
The model file names no subsystems; reactions are grouped by the subsystem or pathway that their identifiers have in BiGG, VMH, KEGG or MetaCyc, so a group may be only a fragment of its pathway.

1. Cuprous Oxidase (Cu+1) (CU1Opp), EC 1.16.3.-
   4 Cu+ + 4 H+ + O2 => 4 Cu2+ + 2 H2O  (periplasm)
   Genes: G_PA14_37790 [JHW37_15260] and G_PA14_37810 [JHW37_15265]
   Rhea 30083, 30084; MetaNetX MNXR96948

2. Copper transport in via permease (no H+) (CU2tpp)
   Cu2+ [periplasm] => Cu2+ [cytosol]
   Rhea 28703, 28704; MetaNetX MNXR96951

3. Copper (Cu+2) ABC transporter (periplasm) (CU2abcpp), EC 3.6.3.-, 3.6.3.4, 3.6.3.54
   ATP [cytosol] + Cu2+ [cytosol] + H2O [cytosol] => ADP [cytosol] + Cu2+ [periplasm] + H+ [cytosol] + Phosphate [cytosol]
   Genes: G_PA14_13170 [JHW37_05020]
   Rhea 10376, 10377; MetaNetX MNXR96950

4. Enterochelin Esterase (ENTERESpp), EC 3.1.1.-
   Enterochelin + 3 H2O => 3 2,3-dihydroxybenzoylserine + 3 H+  (periplasm)
   Genes: G_PA14_32905 [JHW37_13575] or G_PA14_29340 [JHW37_18540]
   Rhea 28020, 28021; MetaNetX MNXR97934

5. Enterochelin Esterase (Fe containing) (ENTERES2pp)
   Fe-enterobactin + 3 H2O => 3 2,3-dihydroxybenzoylserine + Fe3+ + 3 H+  (periplasm)
   Genes: G_PA14_32905 [JHW37_13575] or G_PA14_29340 [JHW37_18540]
   Rhea 30113, 30114; MetaNetX MNXR97935

6. Iron (III) transport via ABC system (periplasm to cytoplasm) (FE3abcpp), EC 3.6.3.30
   ATP [cytosol] + Fe3+ [periplasm] + H2O [cytosol] => ADP [cytosol] + Fe3+ [cytosol] + H+ [cytosol] + Phosphate [cytosol]
   Genes: (G_PA14_62000 [JHW37_25185] and G_PA14_62010 [JHW37_25190] and G_PA14_18600 [JHW37_07145]) or (G_PA14_68900 [JHW37_27930] and G_PA14_68890 [JHW37_27925] and G_PA14_18600 [JHW37_07145])
   Rhea 12332, 12333; MetaNetX MNXR99525

7. Iron transport from ferric-dicitrate via ABC system (periplasm) (FE3DCITabcpp), EC 3.6.3.34
   ATP [cytosol] + Fe(III)dicitrate [periplasm] + H2O [cytosol] => ADP [cytosol] + 2 Citrate [cytosol] + Fe3+ [cytosol] + H+ [cytosol] + Phosphate [cytosol]
   Genes: G_PA14_26360 [JHW37_10195] and G_PA14_26400 [JHW37_10205] and G_PA14_26390 [JHW37_10200]
   MetaNetX MNXR99508

8. Release of Fe(III) from ferric 2,3-dihydroxybenzoylserine (FE3DHBZR)
   Ferric 2,3-dihydroxybenzoylserine => 2,3-dihydroxybenzoylserine + Fe3+  (cytosol)
   MetaNetX MNXR99510

9. Enterochelin transport (secretion periplasm) (FEENTERtex)
   Enterochelin [periplasm] + H+ [periplasm] => Enterochelin [extracellular space] + H+ [cytosol]
   Genes: G_PA14_65750 [JHW37_26665]
   MetaNetX MNXR99548

10. Enterobactin Fe(III) binding (spontaneous) (FEENTERexs)
   Enterochelin + Fe3+ => Fe-enterobactin  (extracellular space)
   Genes: PA_s0001
   MetaNetX MNXR99547

11. Mercury (Hg+2) transport out via proton antiport (periplasm) (HG2t3pp)
   H+ [periplasm] + Hg2+ [cytosol] => H+ [cytosol] + Hg2+ [periplasm]
   Genes: G_PA14_12610 [JHW37_04815]
   MetaNetX MNXR100624

12. Magnesium (+2) transport in via diffusion (MG2tpp)
   Magnesium [periplasm] => Magnesium [cytosol]
   Genes: G_PA14_52460 [JHW37_21670] or G_PA14_69570 [JHW37_28175] or G_PA14_12300 [JHW37_04715] or G_PA14_45970 [JHW37_18220]
   Rhea 29827, 29828; MetaNetX MNXR101507

13. Magnesium (Mg+2) ABC transporter (ubtake, periplasm) (MG2uabcpp), EC 3.6.3.2
   ATP [cytosol] + H2O [cytosol] + Magnesium [periplasm] => ADP [cytosol] + H+ [cytosol] + Magnesium [cytosol] + Phosphate [cytosol]
   Genes: G_PA14_63800 [JHW37_25910]
   Rhea 10260, 10261; MetaNetX MNXR101505

14. Molybdate transport via ABC system (periplasm) (MOBDabcpp), EC 3.6.3.29
   ATP [cytosol] + H2O [cytosol] + Molybdate [periplasm] => ADP [cytosol] + H+ [cytosol] + Molybdate [cytosol] + Phosphate [cytosol]
   Genes: G_PA14_40390 [JHW37_16185] and G_PA14_40410 [JHW37_16190] and G_PA14_40420 [JHW37_16195]
   Rhea 22020, 22021; MetaNetX MNXR101689

15. Sodium proton antiporter (H:NA is 1.5) (periplasm) (NAt3_1p5pp)
   3 H+ [periplasm] + 2 Sodium [cytosol] => 3 H+ [cytosol] + 2 Sodium [periplasm]
   Genes: G_PA14_41000 [JHW37_16440]
   Rhea 29250, 29247; MetaNetX MNXR101914

16. Sodium transport out via proton antiport (cytoplasm to periplasm) (NAt3pp)
   H+ [periplasm] + Sodium [cytosol] => H+ [cytosol] + Sodium [periplasm]
   Genes: G_PA14_36960 [JHW37_15025] or G_PA14_13620 [JHW37_05170] or G_PA14_16030 [JHW37_06095] or G_PA14_17010 [JHW37_06560]
   Rhea 29419, 29420; MetaNetX MNXR101803

17. Ammonia reversible transport (periplasm) (NH4tpp)
   Ammonium [periplasm] <=> Ammonium [cytosol]
   Genes: G_PA14_69795 [JHW37_28270] or G_PA14_24780 [JHW37_09520]
   Rhea 28747, 28748; MetaNetX MNXR101950

18. NO transport (diffusion) (NOtpp)
   Nitric oxide [periplasm] <=> Nitric oxide [cytosol]
   MetaNetX MNXR101998

19. O2 transport via diffusion (periplasm) (O2tpp)
   O2 [periplasm] <=> O2 [cytosol]
   Genes: PA_s0001
   MetaNetX MNXR102090

20. Phosphate reversible transport via symport (periplasm) (PIt2rpp)
   H+ [periplasm] + Phosphate [periplasm] <=> H+ [cytosol] + Phosphate [cytosol]
   Genes: G_PA14_55770 [JHW37_23010] or G_PA14_05870 [JHW37_02140] or G_PA14_68780 [JHW37_27880]
   Rhea 29939, 29940; MetaNetX MNXR102872

21. Phosphate transport via ABC system (uptake, periplasm) (PIuabcpp), EC 3.6.3.27
   ATP [cytosol] + H2O [cytosol] + Phosphate [periplasm] => ADP [cytosol] + H+ [cytosol] + 2 Phosphate [cytosol]
   Genes: G_PA14_70830 [JHW37_28690] and G_PA14_70810 [JHW37_28685] and G_PA14_70850 [JHW37_28695] and G_PA14_70860 [JHW37_28700]
   Rhea 24440, 24441; MetaNetX MNXR102870

22. Salmochelin S4 Fe III reduction Fe III unloading (SALCHS4FER3)
   Reduced riboflavin + 2 Salmochelin-S4-Fe-III => 2 Fe2+ + 2 H+ + Riboflavin + 2 Salmochelin-S4  (cytosol)
   MetaNetX MNXR104255

23. Iron (Fe+2) transport out via proton antiport (periplasm) (FE2t3pp)
   Fe2+ [cytosol] + H+ [periplasm] => Fe2+ [periplasm] + H+ [cytosol]
   Genes: G_PA14_12610 [JHW37_04815]
   Rhea 29440, 29441; MetaNetX MNXR99506

24. Iron (+2) transport in via permease (no H+) (FE2tpp)
   Fe2+ [periplasm] => Fe2+ [cytosol]
   Genes: G_PA14_69300 [JHW37_28090]
   Rhea 28486, 28487; MetaNetX MNXR99505

25. Ferroxidase (FEROpp), EC 1.16.3.1
   4 Fe2+ + 4 H+ + O2 => 4 Fe3+ + 2 H2O  (periplasm)
   Genes: G_PA14_18670 [JHW37_07220]
   Rhea 11148, 11149; KEGG R00078; MetaNetX MNXR99561

26. Salmochelin S4 transport secretion periplasm (SALCHS4tex)
   H+ [periplasm] + Salmochelin-S4 [periplasm] => H+ [cytosol] + Salmochelin-S4 [extracellular space]
   MetaNetX MNXR104261

27. Sulfate transport via ABC system (periplasm) (SULabcpp), EC 3.6.3.25
   ATP [cytosol] + H2O [cytosol] + Sulfate [periplasm] => ADP [cytosol] + H+ [cytosol] + Phosphate [cytosol] + Sulfate [cytosol]
   Genes: (G_PA14_03650 [JHW37_01290] and G_PA14_03700 [JHW37_01305] and G_PA14_03680 [JHW37_01300] and G_PA14_03670 [JHW37_01295]) or (G_PA14_03650 [JHW37_01290] and G_PA14_03680 [JHW37_01300] and G_PA14_03670 [JHW37_01295] and G_PA14_45110 [JHW37_17925])
   Rhea 10192, 10193; MetaNetX MNXR104655

28. Thiosulfate transport via ABC system (periplasm) (TSULabcpp), EC 3.6.3.25
   ATP [cytosol] + H2O [cytosol] + Thiosulfate [periplasm] => ADP [cytosol] + H+ [cytosol] + Phosphate [cytosol] + Thiosulfate [cytosol]
   Genes: (G_PA14_03650 [JHW37_01290] and G_PA14_03700 [JHW37_01305] and G_PA14_03680 [JHW37_01300] and G_PA14_03670 [JHW37_01295]) or (G_PA14_03650 [JHW37_01290] and G_PA14_03680 [JHW37_01300] and G_PA14_03670 [JHW37_01295] and G_PA14_45110 [JHW37_17925])
   Rhea 29871, 29872; MetaNetX MNXR104964

29. Arsenate reductase (ASR), EC 1.20.4.1
   Arsenate + 2 Reduced glutathione => Arsenite + Oxidized glutathione + H2O  (cytosol)
   Genes: G_PA14_51980 [JHW37_21475] or G_PA14_35100 [JHW37_14170]
   MetaNetX MNXR96113

30. Mercury (Hg+2) ABC transporter (periplasm) (HG2abcpp), EC 3.6.3.3, 3.6.3.5
   ATP [cytosol] + H2O [cytosol] + Hg2+ [cytosol] => ADP [cytosol] + H+ [cytosol] + Hg2+ [periplasm] + Phosphate [cytosol]
   Genes: G_PA14_16660 [JHW37_06410]
   MetaNetX MNXR100623

31. Cadmium (Cd+2) ABC transporter (periplasm) (CD2abcpp), EC 3.6.3.3, 3.6.3.46, 3.6.3.5
   ATP [cytosol] + Cadmium [cytosol] + H2O [cytosol] => ADP [cytosol] + Cadmium [periplasm] + H+ [cytosol] + Phosphate [cytosol]
   Genes: G_PA14_16660 [JHW37_06410]
   Rhea 12132, 12133; MetaNetX MNXR96495

32. Cadmium (+2) transport in via permease (no H+) (CD2tpp)
   Cadmium [periplasm] => Cadmium [cytosol]
   Rhea 28707, 28708; MetaNetX MNXR96499

33. Cadmium (Cd+2) transport out via proton antiport (periplasm) (CD2t3pp)
   Cadmium [cytosol] + H+ [periplasm] => Cadmium [periplasm] + H+ [cytosol]
   Genes: G_PA14_31990 [JHW37_13255] and G_PA14_31970 [JHW37_13250]
   Rhea 28739, 28740; MetaNetX MNXR96497

34. Cobalt (Co+2) transport out via proton antiport (periplasm) (COBALT2t3pp)
   Co2+ [cytosol] + H+ [periplasm] => Co2+ [periplasm] + H+ [cytosol]
   Genes: G_PA14_31990 [JHW37_13255] and G_PA14_31970 [JHW37_13250]
   MetaNetX MNXR96820

35. Cobalt transport in via permease (no H+) (COBALT2tpp)
   Co2+ [periplasm] => Co2+ [cytosol]
   Genes: G_PA14_12300 [JHW37_04715] or G_PA14_69570 [JHW37_28175]
   Rhea 28580, 28581; MetaNetX MNXR96821

36. Cobalt (Co+2) ABC transporter (periplasm) (COBALT2abcpp), EC 3.6.3.3, 3.6.3.5
   ATP [cytosol] + Co2+ [cytosol] + H2O [cytosol] => ADP [cytosol] + Co2+ [periplasm] + H+ [cytosol] + Phosphate [cytosol]
   Genes: G_PA14_16660 [JHW37_06410]
   Rhea 32779, 32780; MetaNetX MNXR96819

37. Potassium ABC transporter (periplasm) (Kabcpp), EC 3.6.3.10, 3.6.3.12
   ATP [cytosol] + H2O [cytosol] + Potassium [periplasm] => ADP [cytosol] + H+ [cytosol] + Potassium [cytosol] + Phosphate [cytosol]
   Genes: G_PA14_43400 [JHW37_17225] and G_PA14_43380 [JHW37_17220] and G_PA14_43370 [JHW37_17215] and G_PA14_43405 [JHW37_17230]
   Rhea 16777, 16778; MetaNetX MNXR100657

38. Potassium transport out via proton antiport (periplasm) (Kt3pp)
   H+ [periplasm] + Potassium [cytosol] => H+ [cytosol] + Potassium [periplasm]
   Genes: G_PA14_48700 [JHW37_19535] or G_PA14_66380 [JHW37_26855] or G_PA14_72800 [JHW37_29530] or G_PA14_72940 [JHW37_29585] or (G_PA14_50730 [JHW37_20265] and G_PA14_50720 [JHW37_20260] and G_PA14_50710 [JHW37_20255] and G_PA14_50700 [JHW37_20250] and G_PA14_50690 [JHW37_20245] and G_PA14_50680 [JHW37_20240])
   Rhea 29470, 29467; MetaNetX MNXR100939

39. Potassium transport in via proton symport (periplasm) (Kt2pp)
   H+ [periplasm] + Potassium [periplasm] => H+ [cytosol] + Potassium [cytosol]
   Genes: G_PA14_52400 [JHW37_21650] or (G_PA14_00170 [JHW37_00080] and G_PA14_40470 [JHW37_16215]) or (G_PA14_00170 [JHW37_00080] and G_PA14_22690 [JHW37_08640]) or G_PA14_46240 [JHW37_18370] or G_PA14_67630 [JHW37_27305] or G_PA14_65040 [JHW37_26410]
   Rhea 28490, 28491; MetaNetX MNXR100951

40. Manganese (Mn+2) transport out via proton antiport (periplasm) (MN2t3pp)
   H+ [periplasm] + Mn2+ [cytosol] => H+ [cytosol] + Mn2+ [periplasm]
   Genes: G_PA14_05200 [JHW37_01885] or G_PA14_12610 [JHW37_04815] or G_PA14_47430 [JHW37_19165]
   MetaNetX MNXR101669

41. Manganese Mn2 transport via ABC system periplasm (MNabc_1), EC 3.6.3.35, 3.6.3.-
   ATP [cytosol] + H2O [cytosol] + Mn2+ [periplasm] => ADP [cytosol] + H+ [cytosol] + Mn2+ [cytosol] + Phosphate [cytosol]
   Genes: G_PA14_33560 [JHW37_13810] and G_PA14_33540 [JHW37_13800] and G_PA14_33550 [JHW37_13805]
   Rhea 17365, 17366; MetaNetX MNXR101680

42. Nickle (Ni+2) transport out via proton antiport (periplasm) (NI2t3pp)
   H+ [periplasm] + Nickel [cytosol] => H+ [cytosol] + Nickel [periplasm]
   Genes: G_PA14_05200 [JHW37_01885] or G_PA14_12610 [JHW37_04815] or G_PA14_47430 [JHW37_19165]
   MetaNetX MNXR101956

43. Nickel (+2) transport in via permease (no H+) (NI2tpp)
   Nickel [periplasm] => Nickel [cytosol]
   Genes: G_PA14_69570 [JHW37_28175]
   Rhea 29831, 29832; MetaNetX MNXR101958

44. Nickel transport via ABC system (uptake, periplasm) (NI2uabcpp), EC 3.6.3.24
   ATP [cytosol] + H2O [cytosol] + Nickel [periplasm] => ADP [cytosol] + H+ [cytosol] + Nickel [cytosol] + Phosphate [cytosol]
   Rhea 15558, 15559; MetaNetX MNXR101959

45. Zinc (Zn+2) ABC transporter, efflux (periplasm) (ZN2abcpp), EC 3.6.3.5, 3.6.3.3
   ATP [cytosol] + H2O [cytosol] + Zinc [cytosol] => ADP [cytosol] + H+ [cytosol] + Phosphate [cytosol] + Zinc [periplasm]
   Genes: G_PA14_16660 [JHW37_06410]
   Rhea 20621, 20622; MetaNetX MNXR105277

46. Zinc transport in via permease (no H+) (ZN2tpp)
   Zinc [periplasm] => Zinc [cytosol]
   Genes: G_PA14_57990 [JHW37_23895]
   Rhea 29351, 29352; MetaNetX MNXR105280

47. Zinc (Zn+2) transport out via proton antiport (periplasm) (ZN2t3pp)
   H+ [periplasm] + Zinc [cytosol] => H+ [cytosol] + Zinc [periplasm]
   Genes: G_PA14_31990 [JHW37_13255] and G_PA14_31970 [JHW37_13250]
   Rhea 28839, 28840; MetaNetX MNXR105278

48. Zinc (Zn+2) transport via ABC system (periplasm) (ZNabcpp), EC 3.6.3.5, 3.6.3.-
   ATP [cytosol] + H2O [cytosol] + Zinc [periplasm] => ADP [cytosol] + H+ [cytosol] + Phosphate [cytosol] + Zinc [cytosol]
   Genes: (G_PA14_72550 [JHW37_29425] and G_PA14_72590 [JHW37_29440] and G_PA14_72580 [JHW37_29435]) or (G_PA14_33560 [JHW37_13810] and G_PA14_33550 [JHW37_13805] and G_PA14_33540 [JHW37_13800])
   Rhea 29795, 29796; MetaNetX MNXR105281

49. Nitrite transport in via proton symport, reversible (periplasm) (NO2t2rpp)
   H+ [periplasm] + Nitrite [periplasm] <=> H+ [cytosol] + Nitrite [cytosol]
   Genes: G_PA14_28170 [JHW37_11475] or G_PA14_41510 [JHW37_16660]
   MetaNetX MNXR101984

50. Nitrate transport in via nitrite antiport (periplasm) (NO3t7pp)
   Nitrite [cytosol] + Nitrate [periplasm] => Nitrite [periplasm] + Nitrate [cytosol]
   Genes: G_PA14_13770 [JHW37_05355]
   Rhea 28743, 28744; MetaNetX MNXR101995

Genes: G_PA14_16660, G_PA14_31990, G_PA14_31970, G_PA14_12300, G_PA14_69570, G_PA14_37790, G_PA14_37810, G_PA14_13170, G_PA14_32905, G_PA14_29340, G_PA14_12610, G_PA14_69300, G_PA14_62000, G_PA14_62010, G_PA14_18600, G_PA14_68900, G_PA14_68890, G_PA14_26360, G_PA14_26400, G_PA14_26390, G_PA14_65750, G_PA14_18670, G_PA14_43400, G_PA14_43380, G_PA14_43370, G_PA14_43405, G_PA14_48700, G_PA14_66380, G_PA14_72800, G_PA14_72940, G_PA14_50730, G_PA14_50720, G_PA14_50710, G_PA14_50700, G_PA14_50690, G_PA14_50680, G_PA14_52460, G_PA14_45970, G_PA14_63800, G_PA14_05200, G_PA14_47430, G_PA14_33560, G_PA14_33540, G_PA14_33550, G_PA14_40390, G_PA14_40410, G_PA14_40420, G_PA14_41000, G_PA14_36960, G_PA14_13620, G_PA14_16030, G_PA14_17010, G_PA14_69795, G_PA14_24780, PA_s0001, G_PA14_55770, G_PA14_05870, G_PA14_68780, G_PA14_70830, G_PA14_70810, G_PA14_70850, G_PA14_70860, G_PA14_03650, G_PA14_03700, G_PA14_03680, G_PA14_03670, G_PA14_45110, G_PA14_57990, G_PA14_72550, G_PA14_72590, G_PA14_72580, G_PA14_51980, G_PA14_35100, G_PA14_52400, G_PA14_00170, G_PA14_40470, G_PA14_22690, G_PA14_46240, G_PA14_67630, G_PA14_65040, G_PA14_28170, G_PA14_41510, G_PA14_13770